One subsystem of AGORA2 Escherichia coli KTE4, a genome-scale metabolic model of Escherichia coli KTE4, version 2.01: 15 reactions and 23 genes.

1. galactose-6-phosphate isomerase, EC 5.3.1.26
   6-Phospho-D-galactose ⇌ D-Tagatose 6-phosphate  (cytosol)
   Genes: WCC_RS21840 or WP_000151734.1
   MetaNetX MNXR55526

2. Galactitol-1-phosphate dehydrogenase, EC 1.1.1.251
   Galactitol 1-phosphate + NAD+ ⇌ H+ + NADH + D-Tagatose 6-phosphate  (cytosol)
   Genes: (WCC_RS12055 or WP_000844241.1) or (WCC_RS12055 or WP_000844241.1)
   MetaNetX MNXR2713

3. galactonate dehydratase, EC 4.2.1.6
   D-Galactonate → 2-Dehydro-3-deoxy-D-galactonate + H2O  (cytosol)
   Genes: WCC_RS03590 or WCC_RS03590
   MetaNetX MNXR2500

4. 2-dehydro-3-deoxygalactonokinase, EC 2.7.1.58
   2-Dehydro-3-deoxy-D-galactonate + ATP → 2-Dehydro-3-deoxy-D-galactonate 6-phosphate + ADP + H+  (cytosol)
   Genes: WCC_RS03580 or WCC_RS02830
   MetaNetX MNXR33792

5. 2-dehydro-3-deoxy-6-phosphogalactonate aldolase, EC 4.1.2.21
   2-Dehydro-3-deoxy-D-galactonate 6-phosphate ⇌ Glyceraldehyde 3-phosphate + Pyruvate  (cytosol)
   Genes: (WCC_RS03585 or WCC_RS02835) or WCC_RS06685
   MetaNetX MNXR55208

6. Tagatose-bisphosphate aldolase, EC 4.1.2.40
   D-Tagatose 1,6-biphosphate ⇌ Dihydroxyacetone phosphate + Glyceraldehyde 3-phosphate  (cytosol)
   Genes: WCC_RS06345
   MetaNetX MNXR51075

7. galactitol-1-phosphate:NAD+ oxidoreductase
   Galactitol 1-phosphate + NAD+ ⇌ L-Tagatose 6-phosphate + NADH  (cytosol)
   Genes: WP_000844241.1 or WCC_RS12055

8. 3-Ketolactose galactohydrolase
   3-Ketolactose + H2O ⇌ 3-Keto-beta-D-galactose + beta D-glucose  (cytosol)
   Genes: WP_000177872.1 or WCC_RS20440

9. b-galactosidase, EC 3.2.1.23
   H2O + Lactose → D-Galactose + D-glucose  (cytosol)
   Genes: (WCC_RS20440 or WP_000177872.1) or (WP_000177872.1 or WCC_RS20440)
   MetaNetX MNXR93705

10. Galactokinase, EC 2.7.1.6
   ATP + D-Galactose → ADP + D-galactopyranose 1-phosphate + H+  (cytosol)
   Genes: WP_000053414.1 or WCC_RS18735
   MetaNetX MNXR32659

11. Galactose-1-Phosphate Uridylyltransferase, EC 2.7.7.10, 2.7.7.64
   D-galactopyranose 1-phosphate + H+ + UTP ⇌ Diphosphate + UDP-D-galactose(2-)  (cytosol)
   Genes: WCC_RS18730 or WP_000191502.1
   Rhea 14212; KEGG R00502; MetaNetX MNXR100014

12. UDPglucose 4-Epimerase, EC 5.1.3.2
   UDPglucose ⇌ UDP-D-galactose(2-)  (cytosol)
   Genes: WP_001265445.1 or WCC_RS18725
   KEGG R00291; MetaNetX MNXR105057

13. UDPglucose-Hexose-1-Phosphate Uridylyltransferase, EC 2.7.7.12
   D-galactopyranose 1-phosphate + UDPglucose ⇌ D-Glucose 1-phosphate + UDP-D-galactose(2-)  (cytosol)
   KEGG R00955; MetaNetX MNXR105090

14. UTP-Glucose-1-Phosphate Uridylyltransferase, EC 2.7.7.9
   D-Glucose 1-phosphate + H+ + UTP ⇌ Diphosphate + UDPglucose  (cytosol)
   Genes: WCC_RS16035 or WP_000718995.1 or WCC_RS12285
   MetaNetX MNXR69105

15. 1,4-Lactone hydroxyacylhydrolase
   1,4-Lactone + H2O ⇌ 4-Hydroxyacid + H+  (cytosol)
   Genes: WP_000635525.1

Subsystem: Galactose metabolism